Histidine metabolism in Streptococcus sp. HSISS2
Subsystem of 1316411.3 (emmamglass/PATHGENN), a genome-scale metabolic model of Streptococcus sp. HSISS2. It holds 3 reactions and 3 genes.
The model file names no subsystems; reactions are grouped by the subsystem or pathway that their identifiers have in BiGG, VMH, KEGG or MetaCyc, so a group may be only a fragment of its pathway.
Identifiers like stj:SALIVA_0837 are KEGG genes, often of other species, which seem to stand in for this genome's matching genes.

1. HISTIDPHOS-RXN, EC 3.1.3.15
   L-histidinol-phosphate + H2O -> L-Histidinol + Phosphate  (cytosol)
   Genes: stj:SALIVA_0837

2. Phosphoribosyl-Atp Pyrophosphatase, EC 3.6.1.31
   Phosphoribosyl-ATP + H2O -> Phosphoribosyl-AMP + PPi + 2 H+  (cytosol)
   Genes: stf:Ssal_01315

3. 1-(5-phospho-D-ribosyl)-AMP 1,6-hydrolase, EC 3.5.4.19
   H2O + Phosphoribosyl-AMP <-> phosphoribosylformiminoaicar-phosphate  (cytosol)
   Genes: strs:SSAL8618_04505

Genes: stj:SALIVA_0837, stf:Ssal_01315, strs:SSAL8618_04505